One subsystem of NT5038 (franciscozorrilla/melanie_screen_GEMs), a genome-scale metabolic model of an organism or community that the file does not name: 42 reactions and 27 genes.
The model file names no subsystems; reactions are grouped by the subsystem or pathway that their identifiers have in BiGG, VMH, KEGG or MetaCyc, so a group may be only a fragment of its pathway.

1. Arsenate reductase, EC 1.20.4.1
   Arsenate + 2 Reduced glutathione → Arsenite + Oxidized glutathione + H2O  (cytosol)
   Genes: NZ_LR793266_1_1392 or NZ_LR793266_1_917

2. Calcium (Ca+2) transport out via proton antiport (periplasm)
   Calcium [cytosol] + H+ [periplasm] → H+ [cytosol] + Calcium [periplasm]

3. Chloride transport out via proton antiport (2:1) (periplasm)
   H+ [cytosol] + 2 Chloride [periplasm] → 2 Chloride [cytosol] + H+ [periplasm]
   Genes: NZ_LR793266_1_777 or NZ_LR793266_1_779

4. Cyanide sulfurtransferase (periplasmic), EC 2.8.1.1
   Hydrogen cyanide + Thiosulfate → H+ + Sulfite + Thiocyanate  (periplasm)
   Genes: NZ_LR793266_1_988

5. Iron (II) transport via ABC system (periplasm)
   ATP [cytosol] + H2O [cytosol] + Fe2+ [periplasm] → ADP [cytosol] + Fe2+ [cytosol] + H+ [cytosol] + Phosphate [cytosol]
   Genes: NZ_LR793266_1_735

6. Iron (+2) transport in via permease (no H+)
   Fe2+ [periplasm] → Fe2+ [cytosol]
   Genes: NZ_LR793266_1_698

7. Fe-enterobactin transport via ABC system (periplasm), EC 3.6.3.34
   ATP [cytosol] + H2O [cytosol] + Fe-enterobactin [periplasm] → ADP [cytosol] + Fe-enterobactin [cytosol] + H+ [cytosol] + Phosphate [cytosol]
   Genes: NZ_LR793266_1_580

8. Fe-enterobactin reduction (Fe(III)-unloading)
   2 Fe-enterobactin + Reduced riboflavin → 2 Enterochelin + 2 Fe2+ + 2 H+ + Riboflavin  (cytosol)

9. Enterochelin Esterase, EC 3.1.1
   Enterochelin + 3 H2O → 3 2,3-dihydroxybenzoylserine + 3 H+  (cytosol)

10. Enterochelin transport (secretion periplasm)
   Enterochelin [periplasm] + H+ [periplasm] → H+ [cytosol] + Enterochelin [extracellular space]

11. Ferroxidase, EC 1.16.3.1
   4 Fe2+ + 4 H+ + O2 → 4 Fe3+ + 2 H2O  (periplasm)

12. Iron (III) transport via ABC system (periplasm to cytoplasm), EC 3.6.3.30
   ATP [cytosol] + H2O [cytosol] + Fe3+ [periplasm] → ADP [cytosol] + Fe3+ [cytosol] + H+ [cytosol] + Phosphate [cytosol]
   Genes: NZ_LR793266_1_468

13. Potassium transport in via proton symport (periplasm)
   H+ [periplasm] + Potassium [periplasm] → H+ [cytosol] + Potassium [cytosol]
   Genes: NZ_LR793266_1_210 or NZ_LR793266_1_211 or NZ_LR793266_1_791 or (NZ_LR793266_1_210 and NZ_LR793266_1_211)

14. Magnesium (Mg+2) transport in/out via proton antiport (periplasm)
   2 H+ [cytosol] + Magnesium [periplasm] ⇌ Magnesium [cytosol] + 2 H+ [periplasm]

15. Magnesium (Mg+2) ABC transporter (ubtake, periplasm), EC 3.6.3.2
   ATP [cytosol] + H2O [cytosol] + Magnesium [periplasm] → ADP [cytosol] + H+ [cytosol] + Magnesium [cytosol] + Phosphate [cytosol]
   Genes: NZ_LR793266_1_470 or NZ_LR793266_1_818

16. Molybdate transport via ABC system (periplasm), EC 3.6.3.29
   ATP [cytosol] + H2O [cytosol] + Molybdate [periplasm] → ADP [cytosol] + H+ [cytosol] + Molybdate [cytosol] + Phosphate [cytosol]
   Genes: NZ_LR793266_1_1186 or NZ_LR793266_1_169

17. Nitrious oxide transport (diffusion)
   Nitrous oxide [periplasm] ⇌ Nitrous oxide [cytosol]
   Genes: none (spontaneous)

18. Sodium proton antiporter (H:NA is 2) (periplasm)
   Sodium [cytosol] + 2 H+ [periplasm] → 2 H+ [cytosol] + Sodium [periplasm]

19. Ammonia reversible transport (periplasm)
   Ammonium [periplasm] ⇌ Ammonium [cytosol]
   Genes: NZ_LR793266_1_408 (can also be spontaneous)

20. O2 transport via diffusion (periplasm)
   O2 [periplasm] ⇌ O2 [cytosol]
   Genes: none (spontaneous)

21. Phosphate transport via ABC system (uptake, periplasm), EC 3.6.3.27
   ATP [cytosol] + H2O [cytosol] + Phosphate [periplasm] → ADP [cytosol] + H+ [cytosol] + 2 Phosphate [cytosol]
   Genes: NZ_LR793266_1_909

22. Salmochelin S4 Fe III transport via ABC system periplasm
   ATP [cytosol] + H2O [cytosol] + Salmochelin-S4-Fe-III [periplasm] → ADP [cytosol] + H+ [cytosol] + Phosphate [cytosol] + Salmochelin-S4-Fe-III [cytosol]
   Genes: NZ_LR793266_1_1758 or NZ_LR793266_1_580

23. Salmochelin S4 Fe III reduction Fe III unloading
   Reduced riboflavin + 2 Salmochelin-S4-Fe-III → 2 Fe2+ + 2 H+ + Riboflavin + 2 Salmochelin-S4  (cytosol)

24. Salmochelin S4 transport secretion periplasm
   H+ [periplasm] + Salmochelin-S4 [periplasm] → H+ [cytosol] + Salmochelin-S4 [extracellular space]

25. Sulfate transport in via proton symport (periplasm to cytoplasm)
   H+ [periplasm] + Sulfate [periplasm] → H+ [cytosol] + Sulfate [cytosol]
   Genes: NZ_LR793266_1_595

26. Sulfate transport via ABC system (periplasm), EC 3.6.3.25
   ATP [cytosol] + H2O [cytosol] + Sulfate [periplasm] → ADP [cytosol] + H+ [cytosol] + Phosphate [cytosol] + Sulfate [cytosol]
   Genes: NZ_LR793266_1_1186 or NZ_LR793266_1_169 or NZ_LR793266_1_468

27. Thiosulfate transport via ABC system (periplasm), EC 3.6.3.25
   ATP [cytosol] + H2O [cytosol] + Thiosulfate [periplasm] → ADP [cytosol] + H+ [cytosol] + Phosphate [cytosol] + Thiosulfate [cytosol]
   Genes: NZ_LR793266_1_1186 or NZ_LR793266_1_169 or NZ_LR793266_1_468

28. Cadmium (Cd+2) transport out via proton antiport (periplasm)
   Cadmium [cytosol] + H+ [periplasm] → H+ [cytosol] + Cadmium [periplasm]
   Genes: NZ_LR793266_1_956

29. Cadmium (+2) transport in via permease (no H+)
   Cadmium [periplasm] → Cadmium [cytosol]
   Genes: NZ_LR793266_1_698

30. Cobalt II transport via ABC system periplasm I
   ATP [cytosol] + H2O [cytosol] + Co2+ [periplasm] → ADP [cytosol] + Co2+ [cytosol] + H+ [cytosol] + Phosphate [cytosol]
   Genes: NZ_LR793266_1_227

31. Cobalt (Co+2) transport out via proton antiport (periplasm)
   Co2+ [cytosol] + H+ [periplasm] → H+ [cytosol] + Co2+ [periplasm]
   Genes: NZ_LR793266_1_956

32. Cobalt transport in via permease (no H+)
   Co2+ [periplasm] → Co2+ [cytosol]
   Genes: NZ_LR793266_1_698

33. Copper (Cu+2) ABC transporter (periplasm), EC 3.6.3.4
   ATP [cytosol] + Cu2+ [cytosol] + H2O [cytosol] → ADP [cytosol] + H+ [cytosol] + Phosphate [cytosol] + Cu2+ [periplasm]

34. Copper transport in via permease (no H+)
   Cu2+ [periplasm] → Cu2+ [cytosol]
   Genes: NZ_LR793266_1_698

35. Manganese (Mn+2) transport out via proton antiport (periplasm)
   Mn2+ [cytosol] + H+ [periplasm] → H+ [cytosol] + Mn2+ [periplasm]
   Genes: NZ_LR793266_1_956

36. Manganese transport in via permease (no H+)
   Mn2+ [periplasm] → Mn2+ [cytosol]
   Genes: NZ_LR793266_1_698

37. Manganese Mn2 transport via ABC system periplasm, EC 3.6.3.35
   ATP [cytosol] + H2O [cytosol] + Mn2+ [periplasm] → ADP [cytosol] + H+ [cytosol] + Mn2+ [cytosol] + Phosphate [cytosol]
   Genes: NZ_LR793266_1_1102

38. Nickle (Ni+2) transport out via proton antiport (periplasm)
   Nickel [cytosol] + H+ [periplasm] → H+ [cytosol] + Nickel [periplasm]
   Genes: NZ_LR793266_1_956

39. Nickel transport via ABC system (uptake, periplasm), EC 3.6.3.24
   ATP [cytosol] + H2O [cytosol] + Nickel [periplasm] → ADP [cytosol] + H+ [cytosol] + Nickel [cytosol] + Phosphate [cytosol]
   Genes: NZ_LR793266_1_1329 or NZ_LR793266_1_470 or (NZ_LR793266_1_227 and NZ_LR793266_1_965)

40. Zinc (Zn+2) transport out via proton antiport (periplasm)
   Zinc [cytosol] + H+ [periplasm] → H+ [cytosol] + Zinc [periplasm]
   Genes: NZ_LR793266_1_956

41. Zinc transport in via permease (no H+)
   Zinc [periplasm] → Zinc [cytosol]
   Genes: NZ_LR793266_1_698

42. Zinc (Zn+2) transport via ABC system (periplasm), EC 3.6.3.5
   ATP [cytosol] + H2O [cytosol] + Zinc [periplasm] → ADP [cytosol] + H+ [cytosol] + Phosphate [cytosol] + Zinc [cytosol]
   Genes: NZ_LR793266_1_1102 or NZ_LR793266_1_1292 or NZ_LR793266_1_169 or NZ_LR793266_1_1931

Subsystem: Inorganic Ion Transport and Metabolism